One subsystem of AGORA2 Actinobacillus pleuropneumoniae serovar 4 str M62, a genome-scale metabolic model of Actinobacillus pleuropneumoniae serovar 4 str M62, version 2.01: 306 reactions (part 1 of 2).

1. 2-Demethylmenaquinone 8 diffusion extracellular to periplasm
   2-Demethylmenaquinone 8 [extracellular space] ⇌ 2-Demethylmenaquinone 8 [periplasm]

2. 2-Demethylmenaquinone 8 uptake via ABC transporter, periplasmatic
   2-Demethylmenaquinone 8 [periplasm] + ATP [cytosol] + H2O [cytosol] → 2-Demethylmenaquinone 8 [cytosol] + ADP [cytosol] + H+ [cytosol] + phosphate [cytosol]

3. L-dopa diffusion extracellular to periplasm
   L-dopa [extracellular space] ⇌ L-dopa [periplasm]

4. L-Dopa/Dopamine antiport, periplasmatic
   L-dopa [periplasm] + Dopamine [cytosol] ⇌ L-dopa [cytosol] + Dopamine [periplasm]

5. Dopamine diffusion extracellular to periplasm
   Dopamine [extracellular space] ⇌ Dopamine [periplasm]

6. 4-Aminobenzoate diffusion extracellular to periplasm
   4-Aminobenzoate [extracellular space] ⇌ 4-Aminobenzoate [periplasm]

7. 5-Fluorouracil diffusion extracellular to periplasm
   5-Fluorouracil [extracellular space] ⇌ 5-Fluorouracil [periplasm]

8. 5-Fluorouracil transport via Faciliated Diffusion, periplasmatic
   5-Fluorouracil [periplasm] ⇌ 5-Fluorouracil [cytosol]

9. 7-Aminoclonazepam diffusion extracellular to periplasm
   7-Aminoclonazepam [extracellular space] ⇌ 7-Aminoclonazepam [periplasm]

10. 7-Aminoclonazepam transport, reversible, hypothetical reaction, periplasmatic
   7-Aminoclonazepam [periplasm] ⇌ 7-Aminoclonazepam [cytosol]

11. acetaldehyde diffusion extracellular to periplasm
   Acetaldehyde [extracellular space] ⇌ Acetaldehyde [periplasm]

12. Acetaldehyde Reversible Transport, periplasmatic
   Acetaldehyde [periplasm] ⇌ Acetaldehyde [cytosol]

13. N-acetyl-D-glucosamine diffusion extracellular to periplasm
   N-acetyl-D-glucosamine [extracellular space] ⇌ N-acetyl-D-glucosamine [periplasm]

14. N-Acetyl-D-glucosamine transport via PEP:Pyr PTS, periplasmatic
   N-acetyl-D-glucosamine [periplasm] + Phosphoenolpyruvate [cytosol] → N-acetyl-D-glucosamine 6-phosphate(2-) [cytosol] + Pyruvate [cytosol]

15. N-acetylneuraminate diffusion extracellular to periplasm
   N-acetylneuraminate [extracellular space] ⇌ N-acetylneuraminate [periplasm]

16. N-acetylneuraminic acid uptake via ABC transporter, periplasmatic
   N-acetylneuraminate [periplasm] + ATP [cytosol] + H2O [cytosol] → N-acetylneuraminate [cytosol] + ADP [cytosol] + H+ [cytosol] + phosphate [cytosol]

17. acetate diffusion extracellular to periplasm
   Acetate [extracellular space] ⇌ Acetate [periplasm]

18. acetate transporter, periplasmatic
   Acetate [periplasm] ⇌ Acetate [cytosol]

19. Adenine diffusion extracellular to periplasm
   Adenine [extracellular space] ⇌ Adenine [periplasm]

20. Adenosylcobalamin diffusion extracellular to periplasm
   Adenosylcobalamin [extracellular space] ⇌ Adenosylcobalamin [periplasm]

21. Adenosylcobalamin transport via ABC system, periplasmatic
   Adenosylcobalamin [periplasm] + ATP [cytosol] + H2O [cytosol] → Adenosylcobalamin [cytosol] + ADP [cytosol] + H+ [cytosol] + phosphate [cytosol]

22. 2-Oxoglutarate diffusion extracellular to periplasm
   2-Oxoglutarate [extracellular space] ⇌ 2-Oxoglutarate [periplasm]

23. 2-oxoglutarate reversible transport via symport, periplasmatic
   2-Oxoglutarate [periplasm] + H+ [periplasm] ⇌ 2-Oxoglutarate [cytosol] + H+ [cytosol]

24. L-alanyl-L-aspartate diffusion extracellular to periplasm
   L-alanyl-L-aspartate [extracellular space] ⇌ L-alanyl-L-aspartate [periplasm]

25. L-alanyl-L-aspartate transport via ABC system, periplasmatic
   L-alanyl-L-aspartate [periplasm] + ATP [cytosol] + H2O [cytosol] → ADP [cytosol] + L-alanyl-L-aspartate [cytosol] + H+ [cytosol] + phosphate [cytosol]

26. L-alanyl-L-glutamine diffusion extracellular to periplasm
   L-alanyl-L-glutamine [extracellular space] ⇌ L-alanyl-L-glutamine [periplasm]

27. L-alanyl-L-glutamine transport via ABC system, periplasmatic
   L-alanyl-L-glutamine [periplasm] + ATP [cytosol] + H2O [cytosol] → ADP [cytosol] + L-alanyl-L-glutamine [cytosol] + H+ [cytosol] + phosphate [cytosol]

28. L-alanyl-L-glutamate diffusion extracellular to periplasm
   L-alanyl-L-glutamate [extracellular space] ⇌ L-alanyl-L-glutamate [periplasm]

29. L-alanyl-L-glutamate transport via ABC system, periplasmatic
   L-alanyl-L-glutamate [periplasm] + ATP [cytosol] + H2O [cytosol] → ADP [cytosol] + L-alanyl-L-glutamate [cytosol] + H+ [cytosol] + phosphate [cytosol]

30. L-alanylglycine diffusion extracellular to periplasm
   L-alanylglycine [extracellular space] ⇌ L-alanylglycine [periplasm]

31. L-alanylglycine transport via ABC system, periplasmatic
   L-alanylglycine [periplasm] + ATP [cytosol] + H2O [cytosol] → ADP [cytosol] + L-alanylglycine [cytosol] + H+ [cytosol] + phosphate [cytosol]

32. L-alanyl-L-histidine diffusion extracellular to periplasm
   L-alanyl-L-histidine [extracellular space] ⇌ L-alanyl-L-histidine [periplasm]

33. L-alanyl-L-histidine transport via ABC system, periplasmatic
   L-alanyl-L-histidine [periplasm] + ATP [cytosol] + H2O [cytosol] → ADP [cytosol] + L-alanyl-L-histidine [cytosol] + H+ [cytosol] + phosphate [cytosol]

34. L-alanyl-L-leucine diffusion extracellular to periplasm
   L-alanyl-L-leucine [extracellular space] ⇌ L-alanyl-L-leucine [periplasm]

35. L-alanyl-L-leucine transport via ABC system, periplasmatic
   L-alanyl-L-leucine [periplasm] + ATP [cytosol] + H2O [cytosol] → ADP [cytosol] + L-alanyl-L-leucine [cytosol] + H+ [cytosol] + phosphate [cytosol]

36. L-alanyl-L-threonine diffusion extracellular to periplasm
   L-alanyl-L-threonine [extracellular space] ⇌ L-alanyl-L-threonine [periplasm]

37. L-alanyl-L-threonine transport via ABC system, periplasmatic
   L-alanyl-L-threonine [periplasm] + ATP [cytosol] + H2O [cytosol] → ADP [cytosol] + L-alanyl-L-threonine [cytosol] + H+ [cytosol] + phosphate [cytosol]

38. L-alanine diffusion extracellular to periplasm
   L-alanine [extracellular space] ⇌ L-alanine [periplasm]

39. L-Alanine Reversible Transport via Proton Symport, periplasmatic
   L-alanine [periplasm] + H+ [periplasm] ⇌ L-alanine [cytosol] + H+ [cytosol]

40. 7-Amino Nitrozepam diffusion extracellular to periplasm
   7-Amino Nitrozepam [extracellular space] ⇌ 7-Amino Nitrozepam [periplasm]

41. 7-Amino Nitrozepam transport, reversible, hypothetical reaction, periplasmatic
   7-Amino Nitrozepam [periplasm] ⇌ 7-Amino Nitrozepam [cytosol]

42. Arbutin diffusion extracellular to periplasm
   Arbutin [extracellular space] ⇌ Arbutin [periplasm]

43. arbutin transport via PEP:Pyr PTS, periplasmatic
   Arbutin [periplasm] + Phosphoenolpyruvate [cytosol] → Arbutin 6-phosphate [cytosol] + Pyruvate [cytosol]

44. L-arginine diffusion extracellular to periplasm
   L-arginine [extracellular space] ⇌ L-arginine [periplasm]

45. L-arginine transport via ABC system, periplasmatic, EC 3.6.3.21
   L-arginine [periplasm] + ATP [cytosol] + H2O [cytosol] → ADP [cytosol] + L-arginine [cytosol] + H+ [cytosol] + phosphate [cytosol]

46. Y+Lat2 Utilized Transport, periplasmatic
   L-arginine [periplasm] + Ornithine [cytosol] ⇌ L-arginine [cytosol] + Ornithine [periplasm]

47. Ornithine diffusion extracellular to periplasm
   Ornithine [extracellular space] ⇌ Ornithine [periplasm]

48. L-asparagine diffusion extracellular to periplasm
   L-asparagine [extracellular space] ⇌ L-asparagine [periplasm]

49. L-asparagine reversible transport via proton symport, periplasmatic
   L-asparagine [periplasm] + H+ [periplasm] ⇌ L-asparagine [cytosol] + H+ [cytosol]

50. L-aspartate diffusion extracellular to periplasm
   L-aspartate [extracellular space] ⇌ L-aspartate [periplasm]

51. L-aspartate reversible transport via proton symport, periplasmatic
   L-aspartate [periplasm] + H+ [periplasm] ⇌ L-aspartate [cytosol] + H+ [cytosol]

52. chenodeoxycholate diffusion extracellular to periplasm
   chenodeoxycholate [extracellular space] ⇌ chenodeoxycholate [periplasm]

53. calcium(2+) diffusion extracellular to periplasm, EC 3.6.3.8
   calcium(2+) [extracellular space] ⇌ calcium(2+) [periplasm]

54. Calcium transport via proton antiport, irreversible, periplasmatic
   calcium(2+) [periplasm] + H+ [cytosol] → calcium(2+) [cytosol] + H+ [periplasm]

55. cadmium transport out via ABC system, periplasmatic
   ATP [cytosol] + Cadmium [cytosol] + H2O [cytosol] → ADP [cytosol] + Cadmium [periplasm] + H+ [cytosol] + phosphate [cytosol]

56. Cadmium diffusion extracellular to periplasm
   Cadmium [extracellular space] ⇌ Cadmium [periplasm]

57. L-cysteinylglycine diffusion extracellular to periplasm
   L-cysteinylglycine [extracellular space] ⇌ L-cysteinylglycine [periplasm]

58. L-cysteinylglycine transport via ABC system, periplasmatic
   ATP [cytosol] + L-cysteinylglycine [periplasm] + H2O [cytosol] → ADP [cytosol] + L-cysteinylglycine [cytosol] + H+ [cytosol] + phosphate [cytosol]

59. Chloramphenicol diffusion extracellular to periplasm
   Chloramphenicol [extracellular space] ⇌ Chloramphenicol [periplasm]

60. Chloramphenicol transport, reversible, hypothetical reaction, periplasmatic
   Chloramphenicol [periplasm] ⇌ Chloramphenicol [cytosol]

61. Cholate diffusion extracellular to periplasm
   Cholate [extracellular space] ⇌ Cholate [periplasm]

62. Choline diffusion extracellular to periplasm
   Choline [extracellular space] ⇌ Choline [periplasm]

63. choline transport via proton symport, reversible, periplasmatic
   Choline [periplasm] + H+ [periplasm] ⇌ Choline [cytosol] + H+ [cytosol]

64. Citrate diffusion extracellular to periplasm
   Citrate [extracellular space] ⇌ Citrate [periplasm]

65. citrate transport in via proton symport, periplasmatic
   Citrate [periplasm] + H+ [periplasm] → Citrate [cytosol] + H+ [cytosol]

66. iron (III) dicitrate transport via ABC system, periplasmatic
   ATP [cytosol] + 2 Citrate [periplasm] + Fe3+ [periplasm] + H2O [cytosol] → ADP [cytosol] + 2 Citrate [cytosol] + Fe3+ [cytosol] + H+ [cytosol] + phosphate [cytosol]

67. Chloride diffusion extracellular to periplasm
   Chloride [extracellular space] ⇌ Chloride [periplasm]

68. Major Facilitator(MFS) TCDB:2.A.1.14.6, periplasmatic
   Chloride [periplasm] ⇌ Chloride [cytosol]

69. carbon dioxide diffusion extracellular to periplasm
   CO2 [extracellular space] ⇌ CO2 [periplasm]

70. CO2 Transporter via Diffusion, periplasmatic
   CO2 [periplasm] ⇌ CO2 [cytosol]

71. Co2+ diffusion extracellular to periplasm
   Co2+ [extracellular space] ⇌ Co2+ [periplasm]

72. cobalt transport in/out via permease (no H+), periplasmatic
   Co2+ [cytosol] ⇌ Co2+ [periplasm]

73. Cu2+ diffusion extracellular to periplasm
   Cu2+ [extracellular space] ⇌ Cu2+ [periplasm]

74. Copper transport via ABC system, periplasmatic
   ATP [cytosol] + Cu2+ [periplasm] + H2O [cytosol] → ADP [cytosol] + Cu2+ [cytosol] + H+ [cytosol] + phosphate [cytosol]

75. Copper export via ATPase, periplasmatic
   ATP [cytosol] + Cu2+ [cytosol] + H2O [cytosol] → ADP [cytosol] + Cu2+ [periplasm] + H+ [cytosol] + phosphate [cytosol]

76. L-cysteine diffusion extracellular to periplasm
   L-cysteine [extracellular space] ⇌ L-cysteine [periplasm]

77. L-cysteine reversible transport via proton symport, periplasmatic
   L-cysteine [periplasm] + H+ [periplasm] ⇌ L-cysteine [cytosol] + H+ [cytosol]

78. Clonazepam diffusion extracellular to periplasm
   Clonazepam [extracellular space] ⇌ Clonazepam [periplasm]

79. Clonazepam transport, reversible, hypothetical reaction, periplasmatic
   Clonazepam [periplasm] ⇌ Clonazepam [cytosol]

80. deoxycholic acid diffusion extracellular to periplasm
   deoxycholic acid [extracellular space] ⇌ deoxycholic acid [periplasm]

81. Gemcitabine diffusion extracellular to periplasm
   Gemcitabine [extracellular space] ⇌ Gemcitabine [periplasm]

82. Cytidine Deaminase (Gemcitabine), periplasmatic
   Gemcitabine + H2O + H+ → 2,2-Difluorodeoxyuridine + Ammonium  (periplasm)

83. 2,2-Difluorodeoxyuridine diffusion extracellular to periplasm
   2,2-Difluorodeoxyuridine [extracellular space] ⇌ 2,2-Difluorodeoxyuridine [periplasm]

84. glycochenodeoxycholate diffusion extracellular to periplasm
   glycochenodeoxycholate [extracellular space] ⇌ glycochenodeoxycholate [periplasm]

85. Dimethyl sulfoxide diffusion extracellular to periplasm
   Dimethyl sulfoxide [extracellular space] ⇌ Dimethyl sulfoxide [periplasm]

86. Dimethyl sulfide diffusion extracellular to periplasm
   Dimethyl sulfide [extracellular space] ⇌ Dimethyl sulfide [periplasm]

87. 2-deoxy-D-ribose diffusion extracellular to periplasm
   2-deoxy-D-ribose [extracellular space] ⇌ 2-deoxy-D-ribose [periplasm]

88. Deoxyribose transport via ABC system, periplasmatic
   ATP [cytosol] + 2-deoxy-D-ribose [periplasm] + H2O [cytosol] → ADP [cytosol] + 2-deoxy-D-ribose [cytosol] + H+ [cytosol] + phosphate [cytosol]

89. ethanol diffusion extracellular to periplasm
   Ethanol [extracellular space] ⇌ Ethanol [periplasm]

90. ethanol reversible transport via proton symport, periplasmatic
   Ethanol [periplasm] + H+ [periplasm] ⇌ Ethanol [cytosol] + H+ [cytosol]

91. 5-Fluorocytosine diffusion extracellular to periplasm
   5-Fluorocytosine [extracellular space] ⇌ 5-Fluorocytosine [periplasm]

92. 5-fluorocytosine transport via Faciliated Diffusion, periplasmatic
   5-Fluorocytosine [periplasm] ⇌ 5-Fluorocytosine [cytosol]

93. Fe3+ diffusion extracellular to periplasm
   Fe3+ [extracellular space] ⇌ Fe3+ [periplasm]

94. iron (III) transport via ABC system, periplasmatic, EC 3.6.3.30
   ATP [cytosol] + Fe3+ [periplasm] + H2O [cytosol] → ADP [cytosol] + Fe3+ [cytosol] + H+ [cytosol] + phosphate [cytosol]

95. iron III transport, periplasmatic
   Fe3+ [periplasm] → Fe3+ [cytosol]

96. Ferrichrome diffusion extracellular to periplasm
   Ferrichrome [extracellular space] ⇌ Ferrichrome [periplasm]

97. Ferrichrome transport via ABC module, periplasmatic, EC 3.6.3.34
   ATP [cytosol] + Ferrichrome [periplasm] + H2O [cytosol] → ADP [cytosol] + Ferrichrome [cytosol] + H+ [cytosol] + phosphate [cytosol]

98. Folate diffusion extracellular to periplasm
   Folate [extracellular space] ⇌ Folate [periplasm]

99. Folate transport via ECF transporter, periplasmatic
   ATP [cytosol] + Folate [periplasm] + H2O [cytosol] → ADP [cytosol] + Folate [cytosol] + H+ [cytosol] + phosphate [cytosol]

100. Formate diffusion extracellular to periplasm
   Formate [extracellular space] ⇌ Formate [periplasm]

101. formate transport in via proton symport, periplasmatic
   Formate [periplasm] + H+ [periplasm] ⇌ Formate [cytosol] + H+ [cytosol]

102. D-Fructose diffusion extracellular to periplasm
   D-Fructose [extracellular space] ⇌ D-Fructose [periplasm]

103. D-fructose transport via PEP:Pyr PTS, periplasmatic
   D-Fructose [periplasm] + Phosphoenolpyruvate [cytosol] → D-Fructose 1-phosphate [cytosol] + Pyruvate [cytosol]

104. galactitol diffusion extracellular to periplasm
   galactitol [extracellular space] ⇌ galactitol [periplasm]

105. Galactitol transport via PEP:Pyr PTS, periplasmatic
   galactitol [periplasm] + Phosphoenolpyruvate [cytosol] → Galactitol 1-phosphate [cytosol] + Pyruvate [cytosol]

106. D-Galactose diffusion extracellular to periplasm
   D-Galactose [extracellular space] ⇌ D-Galactose [periplasm]

107. D-galactose transport via ABC system, periplasmatic, EC 3.6.3.17
   ATP [cytosol] + D-Galactose [periplasm] + H2O [cytosol] → ADP [cytosol] + D-Galactose [cytosol] + H+ [cytosol] + phosphate [cytosol]

108. Galactose Transport (Uniport), periplasmatic
   D-Galactose [periplasm] ⇌ D-Galactose [cytosol]

109. D-Glucosamine diffusion extracellular to periplasm
   D-Glucosamine [extracellular space] ⇌ D-Glucosamine [periplasm]

110. D-glucosamine transport via PEP:Pyr PTS, periplasmatic
   D-Glucosamine [periplasm] + Phosphoenolpyruvate [cytosol] → D-Glucosamine 6-phosphate [cytosol] + Pyruvate [cytosol]

111. glycolaldehyde diffusion extracellular to periplasm
   glycolaldehyde [extracellular space] ⇌ glycolaldehyde [periplasm]

112. Glycoaldehydye reversible transport, periplasmatic
   glycolaldehyde [periplasm] ⇌ glycolaldehyde [cytosol]

113. Glycocholate diffusion extracellular to periplasm
   glycocholate [extracellular space] ⇌ glycocholate [periplasm]

114. D-glucose diffusion extracellular to periplasm
   D-glucose [extracellular space] ⇌ D-glucose [periplasm]

115. D-glucose transport via ABC system, periplasmatic, EC 3.6.3.17
   ATP [cytosol] + D-glucose [periplasm] + H2O [cytosol] → ADP [cytosol] + D-glucose [cytosol] + H+ [cytosol] + phosphate [cytosol]

116. D-glucose transport via PEP:Pyr PTS, periplasmatic
   D-glucose [periplasm] + Phosphoenolpyruvate [cytosol] → D-Glucose 6-phosphate [cytosol] + Pyruvate [cytosol]

117. L-glutamine diffusion extracellular to periplasm
   L-glutamine [extracellular space] ⇌ L-glutamine [periplasm]

118. L-glutamine reversible transport via proton symport, periplasmatic
   L-glutamine [periplasm] + H+ [periplasm] ⇌ L-glutamine [cytosol] + H+ [cytosol]

119. L-glutamate diffusion extracellular to periplasm
   L-glutamate [extracellular space] ⇌ L-glutamate [periplasm]

120. Na+/glutamate symport (reversible), periplasmatic
   L-glutamate [periplasm] + Sodium [periplasm] ⇌ L-glutamate [cytosol] + Sodium [cytosol]

121. Glycyl-L-asparagine diffusion extracellular to periplasm
   Glycyl-L-asparagine [extracellular space] ⇌ Glycyl-L-asparagine [periplasm]

122. Glycyl-L-asparagine transport via ABC system, periplasmatic
   ATP [cytosol] + Glycyl-L-asparagine [periplasm] + H2O [cytosol] → ADP [cytosol] + Glycyl-L-asparagine [cytosol] + H+ [cytosol] + phosphate [cytosol]

123. Glycyl-L-aspartate diffusion extracellular to periplasm
   Glycyl-L-aspartate [extracellular space] ⇌ Glycyl-L-aspartate [periplasm]

124. Glycyl-L-aspartate transport via ABC system, periplasmatic
   ATP [cytosol] + Glycyl-L-aspartate [periplasm] + H2O [cytosol] → ADP [cytosol] + Glycyl-L-aspartate [cytosol] + H+ [cytosol] + phosphate [cytosol]

125. Glycerol 3-phosphate diffusion extracellular to periplasm
   Glycerol 3-phosphate [extracellular space] ⇌ Glycerol 3-phosphate [periplasm]

126. glycerol-3-phosphate transport in via proton symport irreversible, periplasmatic
   Glycerol 3-phosphate [periplasm] + H+ [periplasm] → Glycerol 3-phosphate [cytosol] + H+ [cytosol]

127. Gly-Cys diffusion extracellular to periplasm
   Gly-Cys [extracellular space] ⇌ Gly-Cys [periplasm]

128. Gly-Cys ABC transporter, periplasmatic
   ATP [cytosol] + Gly-Cys [periplasm] + H2O [cytosol] → ADP [cytosol] + Gly-Cys [cytosol] + H+ [cytosol] + phosphate [cytosol]

129. Glycerol diffusion extracellular to periplasm
   Glycerol [extracellular space] ⇌ Glycerol [periplasm]

130. Glycerol Transport via Channel, periplasmatic
   Glycerol [cytosol] ⇌ Glycerol [periplasm]

131. Glycyl-L-glutamine diffusion extracellular to periplasm
   Glycyl-L-glutamine [extracellular space] ⇌ Glycyl-L-glutamine [periplasm]

132. Glycyl-L-glutamine transport via ABC system, periplasmatic
   ATP [cytosol] + Glycyl-L-glutamine [periplasm] + H2O [cytosol] → ADP [cytosol] + Glycyl-L-glutamine [cytosol] + H+ [cytosol] + phosphate [cytosol]

133. Glycyl-L-glutamate diffusion extracellular to periplasm
   Glycyl-L-glutamate [extracellular space] ⇌ Glycyl-L-glutamate [periplasm]

134. Glycyl-L-glutamate transport via ABC system, periplasmatic
   ATP [cytosol] + Glycyl-L-glutamate [periplasm] + H2O [cytosol] → ADP [cytosol] + Glycyl-L-glutamate [cytosol] + H+ [cytosol] + phosphate [cytosol]

135. Glycylleucine diffusion extracellular to periplasm
   Glycylleucine [extracellular space] ⇌ Glycylleucine [periplasm]

136. Transport of Glycylleucine by the Apical Pept1 Amino Acid Transporters, periplasmatic
   Glycylleucine [periplasm] + H+ [periplasm] → Glycylleucine [cytosol] + H+ [cytosol]

137. Glycyl-L-methionine diffusion extracellular to periplasm
   Glycyl-L-methionine [extracellular space] ⇌ Glycyl-L-methionine [periplasm]

138. Glycyl-L-methionine transport via ABC system, periplasmatic
   ATP [cytosol] + Glycyl-L-methionine [periplasm] + H2O [cytosol] → ADP [cytosol] + Glycyl-L-methionine [cytosol] + H+ [cytosol] + phosphate [cytosol]

139. Glycylphenylalanine diffusion extracellular to periplasm
   Glycylphenylalanine [extracellular space] ⇌ Glycylphenylalanine [periplasm]

140. Glycyl-L-phenylalanine transport via ABC system, periplasmatic
   ATP [cytosol] + Glycylphenylalanine [periplasm] + H2O [cytosol] → ADP [cytosol] + Glycylphenylalanine [cytosol] + H+ [cytosol] + phosphate [cytosol]

141. Glycylproline diffusion extracellular to periplasm
   Glycylproline [extracellular space] ⇌ Glycylproline [periplasm]

142. Glycyl-L-proline transport via ABC system, periplasmatic
   ATP [cytosol] + Glycylproline [periplasm] + H2O [cytosol] → ADP [cytosol] + Glycylproline [cytosol] + H+ [cytosol] + phosphate [cytosol]

143. Glycyl-L-tyrosine diffusion extracellular to periplasm
   Glycyl-L-tyrosine [extracellular space] ⇌ Glycyl-L-tyrosine [periplasm]

144. Glycyl-L-tyrosine transport via ABC system, periplasmatic
   ATP [cytosol] + Glycyl-L-tyrosine [periplasm] + H2O [cytosol] → ADP [cytosol] + Glycyl-L-tyrosine [cytosol] + H+ [cytosol] + phosphate [cytosol]

145. Glycine diffusion extracellular to periplasm
   Glycine [extracellular space] ⇌ Glycine [periplasm]

146. Water diffusion extracellular to periplasm
   H2O [extracellular space] ⇌ H2O [periplasm]

147. H2O Transport via Diffusion, periplasmatic
   H2O [periplasm] ⇌ H2O [cytosol]

148. Hydrogen sulfide diffusion extracellular to periplasm
   Hydrogen sulfide [extracellular space] ⇌ Hydrogen sulfide [periplasm]

149. Hexadecanoate (n-C16:0) diffusion extracellular to periplasm
   Hexadecanoate (n-C16:0) [extracellular space] ⇌ Hexadecanoate (n-C16:0) [periplasm]

150. Hexadecanoate transport via proton symport, periplasmatic
   H+ [periplasm] + Hexadecanoate (n-C16:0) [periplasm] → H+ [cytosol] + Hexadecanoate (n-C16:0) [cytosol]

Subsystem: Transport, periplasmatic